AGORA2 Acinetobacter baumannii OIFC098: Aminosugar metabolism
Organism: Acinetobacter baumannii OIFC098
7 reactions and 11 genes.

1. Glutamine-Fructose-6-Phosphate Transaminase, EC 2.6.1.16
   D-Fructose 6-phosphate + L-glutamine → D-Glucosamine 6-phosphate + L-glutamate  (cytosol)
   Genes: 903902.3.845.peg

2. UDP-N-Acetylglucosamine Diphosphorylase, EC 2.7.7.23
   N-Acetyl-D-glucosamine 1-phosphate + H+ + UTP → Diphosphate + UDP-N-acetyl-alpha-D-glucosamine(2-)  (cytosol)
   Genes: 903902.3.846_5_4.peg

3. UDP-N-acetylglucosamine 2-epimerase, EC 5.1.3.14
   UDP-N-acetyl-alpha-D-glucosamine(2-) ⇌ UDP-N-acetyl-D-mannosamine  (cytosol)
   Genes: ACIN5098_RS15170 or ACIN5098_RS19220 or ACIN5098_RS16245

4. UDP-N-acetyl-D-glucosamine 2-epimerase (Hydrolysis), EC 3.2.1.183, 5.1.3.14, 5.1.3.7
   H2O + UDP-N-acetyl-alpha-D-glucosamine(2-) ⇌ N-acetyl-D-mannosamine + H+ + UDP  (cytosol)
   Genes: ACIN5098_RS15170 or ACIN5098_RS19220 or ACIN5098_RS16245

5. UDP-N-Acetylglucosamine 4-Epimerase, EC 5.1.3.7
   UDP-N-acetyl-alpha-D-glucosamine(2-) ⇌ UDP-N-acetyl-D-galactosamine(2-)  (cytosol)
   Genes: ACIN5098_RS15205 or ACIN5098_RS15130 or ACIN5098_RS15160 or ACIN5098_RS04675

6. UDP-N-acetylglucosamine acyltransferase, EC 2.3.1.129
   (R)-3-Hydroxytetradecanoyl-[acyl-carrier protein] + UDP-N-acetyl-alpha-D-glucosamine(2-) ⇌ acyl carrier protein + UDP-3-O-(3-hydroxytetradecanoyl)-N-acetylglucosamine  (cytosol)
   Genes: ACIN5098_RS20445

7. UDP-N-acetylglucosamine 1-carboxyvinyltransferase (EC 2.5.1.7)
   Phosphoenolpyruvate + UDP-N-acetyl-alpha-D-glucosamine(2-) ⇌ phosphate + UDP-N-acetyl-3-O-(1-carboxyvinyl)-D-glucosamine  (cytosol)
   Genes: ACIN5098_RS10470